One subsystem of Path2Models BMID000000141868, a genome-scale metabolic model of Microlunatus phosphovorus (strain ATCC 700054 / DSM 10555 / JCM 9379 / NBRC 101784 / NCIMB 13414 / VKM Ac-1990 / NM-1): 2 reactions and 2 genes.
The model assigns no subsystems; reactions are grouped by the KEGG pathway of their KEGG reaction, so a group may be only a fragment of its pathway. Arrows are two-way because the pipeline did not curate directions.

reaction | equation | compartment | EC | gene rule | PMID
acetyl-CoA:demethylphosphinothricin N-acetyltransferase | H(+) + CoA + N-acetyl demethylphosphinothricin ⇌ acetyl-CoA(4-) + demethyl-phosphinothricin | intracellular | 2.3.1.- | MLP_37440 | -
R04249 | (2-aminoethyl)phosphonic acid zwitterion ⇌ 1-hydroxy-2-aminoethylphosphonic acid | intracellular | 1.1.99.- | MLP_19190 | -

Genes: MLP_37440, MLP_19190

Subsystem: Phosphonate and phosphinate metabolism